SRR9220299.asm1 (Gibbons-Lab/2021_microbiome_course_data): Iron uptake and metabolism
Organism: an organism or community that the file does not name
6 reactions and 3 genes.
The model file names no subsystems; reactions are grouped by the subsystem or pathway that their identifiers have in BiGG, VMH, KEGG or MetaCyc, so a group may be only a fragment of its pathway.

1. Iron transport from ferric dicitrate via ABC system  periplasm (FE3DCIT2abcpp)
   ATP [cytosol] + Fe(III)dicitrate [periplasm] + H2O [cytosol] -> ADP [cytosol] + Fe(III)dicitrate [cytosol] + H+ [cytosol] + Phosphate [cytosol]
   Genes: k141_125_9 or k141_266_7

2. Ferric dicitrate chelation (FE3DCITCH)
   2 Citrate + Iron (Fe3+) <-> Fe(III)dicitrate  (cytosol)
   Genes: none (spontaneous)

3. Ferrypioverdine  Pputida specific  Ton dependent transport (FE3PYOVD2tonex)
   Ferrypyoverdine P putida KT2440 specific [extracellular space] + H+ [periplasm] -> Ferrypyoverdine P putida KT2440 specific [periplasm] + H+ [cytosol]

4. Ferrypyoverdine  dissociation reduction  Pputida specific (FE3PYOVDDR2)
   2 Ferrypyoverdine P putida KT2440 specific + Reduced pyrroloquinoline-quinone <-> 2 Fe2+ + 2 H+ + Pyrroloquinoline-quinone + 2 Pyoverdine P putida specific  (periplasm)

5. Pyoverdine export system (PYOVD2tex)
   ATP [cytosol] + H2O [cytosol] + Pyoverdine P putida specific [periplasm] -> ADP [cytosol] + H+ [cytosol] + Phosphate [cytosol] + Pyoverdine P putida specific [extracellular space]
   Genes: k141_367_142

6. Ferripyoverdine complex formation  P putida KT2440 specific (FE3PYOVDL2)
   Iron (Fe3+) + Pyoverdine P putida specific <-> Ferrypyoverdine P putida KT2440 specific  (extracellular space)
   Genes: none (spontaneous)